UMP biosynthesis III in an organism or community that the file does not name
Subsystem of GCA_000020225.1 (dienerlab/2026_strain_course), a genome-scale metabolic model of an organism or community that the file does not name. It holds 7 reactions and 6 genes.

reaction | equation | compartment | EC | gene rule | PMID
rxn00414_c0: hydrogen-carbonate:L-glutamine amido-ligase (ADP-forming, carbamate-phosphorylating) | H2O + 2 ATP + L-Glutamine + H2CO3 => Phosphate + 2 H+ + 2 ADP + Carbamoylphosphate + L-Glutamate | cytosol | 6.3.5.5 | CP001071_1_1252 and (CP001071_1_1253 or CP001071_1_620) | -
rxn01018_c0: Carbamoyl-phosphate:L-aspartate carbamoyltransferase | Carbamoylphosphate + L-Aspartate <=> Phosphate + H+ + N-Carbamoyl-L-aspartate | cytosol | 2.1.3.2 | CP001071_1_114 | -
rxn01465_c0: (S)-Dihydroorotate amidohydrolase | H2O + S-Dihydroorotate <=> H+ + N-Carbamoyl-L-aspartate | cytosol | 3.5.2.3 | CP001071_1_113 or CP001071_1_2034 | -
rxn01362_c0: Orotidine-5'-phosphate:diphosphate phospho-alpha-D-ribosyl-transferase | PRPP + Orotate => PPi + H+ + Orotidylic acid | cytosol | 2.4.2.10 | - | -
rxn00710_c0: orotidine-5'-phosphate carboxy-lyase (UMP-forming) | H+ + Orotidylic acid => CO2 + UMP | cytosol | 4.1.1.23 | - | -
rxn07456_c0: rxn07456 | NH3 + 2 ATP + H2CO3 => Phosphate + 2 H+ + 2 ADP + Carbamoylphosphate | cytosol | 6.3.5.5 | CP001071_1_1252 and (CP001071_1_1253 or CP001071_1_620) | -
rxn11759_c0: 5-fluorouridine monophosphate:diphosphate phospho-alpha-D-ribosyl-transferase | PRPP + 5-FU => PPi + 5-Fluorouridine monophosphate | cytosol | 2.4.2.10 | - | -

Genes: CP001071_1_1252, CP001071_1_1253, CP001071_1_620, CP001071_1_114, CP001071_1_113, CP001071_1_2034